Teichoic acid biosynthesis - Treponema pallidum subsp. pertenue SamoaD
KEGG pathway tpm00552
Organism: Treponema pallidum subsp. pertenue SamoaD (Prokaryotes > Bacteria > Spirochaetota > Treponema)
Genes are placed on KEGG's reference pathway by orthology. The organism may not use every step.
Class: Metabolism > Glycan biosynthesis and metabolism

[Reactions]
N-Acetyl-alpha-D-glucosaminyl-diphospho-ditrans,octacis-undecaprenol + UDP-N-acetyl-D-mannosamine => N-Acetyl-beta-D-mannosaminyl-(1->4)-N-acetyl-alpha-D-glucosaminyl-diphospho-ditrans,octacis-undecaprenol. UDP-N-acetyl-D-mannosamine + N-Acetyl-alpha-D-glucosaminyl-diphospho-ditrans,octacis-undecaprenol <=> N-Acetyl-beta-D-mannosaminyl-(1->4)-N-acetyl-alpha-D-glucosaminyl-diphospho-ditrans,octacis-undecaprenol + UDP (R06129, EC 2.4.1.187). Catalysed by N-acetylglucosaminyldiphosphoundecaprenol N-acetyl-beta-D-mannosaminyltransferase: wecG (TPESAMD_0275).
